Streptomyces albus (jmcamza/biotech-strains-gems): Exchange and demand reactions
Organism: Streptomyces albus
206 reactions.

Boundary reactions, extracellular space, both ways: D-Glucose; H2O; H+; L-Leucine; Chloride; Phosphate; Ammonium; L-Threonine; L-Arginine; AMP; Fe3+; L-Lysine; L-Aspartate; Arsenite; Potassium; L-Proline; Calcium; Magnesium; Mn2+; Co2+; Zinc; CMP; Cu2+; O2; L-Glutamate; Deoxyadenosine; Deoxycytidine; Fe2+; GMP; Guanosine; Hydrogen sulfide; Protoheme; L-Histidine; Hypoxanthine; L-Isoleucine; L-Methionine; UMP; Uridine; (R)-Pantothenate; Sulfate; L-Valine; Uracil.
Boundary reactions, extracellular space, leaves the system: 2',3'-Cyclic AMP; 2',3'-Cyclic CMP; 2',3'-Cyclic GMP; 2',3'-Cyclic UMP; 2-Dehydro-D-gluconate; 2 Hydroxymethyl phenol; 2-Phosphoglycolate; 3'-AMP; 3'-cmp; 3'-GMP; 3 Hydroxyphenylacetic acid; 3-Methylbutanoic acid; L-alanine-D-glutamate-meso-2,6-diaminoheptanedioate; 3'-UMP; 4-Hydroxybenzaldehyde; 5-Dehydro-D-gluconate; Dextrin; Starch; L-Arabinose; L Arabinitol; 4-Aminobutanoate; Acetoacetate; Acetaldehyde; Acetate; Choline; N-Acetylneuraminate; R Acetoin; Acetyl-cystine-bimane; Adenine; Agmatine; 2-Oxoglutarate; L-Malate; D-Alanyl-D-alanine; L-Asparagine; D-Alanine; Allantoin; Cys-Gly; Maltose; N-Acetyl-D-glucosamine(anhydrous)N-Acetylmuramic acid; D Arabinose; Arbutin; Ornithine; L-Ascorbate; Arsenate; Beta-Alanine; Cellobiose; Methanol; Bimane; Butanesulfonate; Butanesulfonate; Butyrate (n-C4:0); Benzyl alcohol; Benzoate; Choline sulfate; Citrate; Succinate; Formate; Oxalate; CO2; L-Carnitine; Cu+; Cytidine; Diacetyl; DAMP; Decanoate (n-C10:0); DCMP; 2-Dehydro-3-deoxy-D-gluconate; DGMP; Deoxyguanosine; Dihydroxyacetone; D-Lactate; Deoxyribose; D-Galacturonate; Hexadecenoate (n-C16:1); Ethanolamine; Ethanesulfonate; Ethanesulfonate; Ethanol; H2; Enterochelin; L-Fucose; Fumarate; D-Galactose; Galactitol; Reduced glutathione; D-Gluconate; D Gluconate; D-Glucarate; D-Glucuronate; Beta-1,3/1,4-glucan (Barley, n=6, Glc beta1->3,4 Glc); Beta-1,3/1,4-glucan (Barley, n=4, Glc beta1->3,4 Glc); Glycerol 3-phosphate; D-Glyceraldehyde; Glycine betaine; Glycerol; Guanine; 3-hydroxycinnamic acid; Hexanesulfonate; 4-Hydroxyphenylacetate; 3-(3-hydroxy-phenyl)propionate; Hydroquinone; Taurine; Isocitrate; IMP; Myo-Inositol; Isethionic acid; Isethionate; Lactose; L-Lactate; Laminaribiose; Laminarin (n=30 repeat units, beta -1,3 glc); Maltoheptaose; Two linked disacharide pentapeptide murein units (uncrosslinked, middle of chain); Two disacharide linked murein units, pentapeptide crosslinked tetrapeptide (A2pm->D-ala) (middle of chain); Two disacharide linked murein units, pentapeptide corsslinked tripeptide (A2pm->A2pm) (middle of chain); Three linked disacharide pentapeptide murein units (uncrosslinked, middle of chain); Three disacharide linked murein units (pentapeptide crosslinked tetrapeptide (A2pm->D-ala) tetrapeptide corsslinked tetrapeptide (A2pm->D-ala)) (middle of chain); Two disacharide linked murein units, tetrapeptide corsslinked tetrapeptide (A2pm->D-ala) (middle of chain); Three disacharide linked murein units (tetrapeptide crosslinked tetrapeptide (A2pm->D-ala) & tetrapeptide corsslinked tetrapeptide (A2pm->D-ala)) (middle of chain); Two linked disacharide pentapeptide and tetrapeptide murein units (uncrosslinked, middle of chain); Two linked disacharide tetrapeptide murein units (uncrosslinked, middle of chain); Two linked disacharide tetrapeptide and tripeptide murein units (uncrosslinked, middle of chain); Two linked disacharide pentapeptide and tripeptide murein units (uncrosslinked, middle of chain); Undecaprenyl-diphospho-N-acetylmuramoyl-(N-acetylglucosamine)-L-ala-D-glu-meso-2,6-diaminopimeloyl-D-ala-D-ala; Undecaprenyl diphosphate; Methanesulfonate; NMN; Nitrite; N Ribosylnicotinamide C11H15N2O5; Nitrate; Oxaloacetate; Undecaprenyl diphosphate galactose-rhamnose-mannose-abequose-acetyl; Octanoate (n-C8:0); Orotate; Phenylacetic acid; Phthiocerol dimycocerosate A (Mtb); Propionate (n-C3:0); P-methyltoluene; Pyruvate; Urate; Raffinose; Spermidine; Urea; D-Ribose; Salmochelin-S4; Salicin; D-Sorbitol; Shikimate; Sulfur; Sulfoacetate.
Boundary reactions, extracellular space, leaves the system: Sulfoacetate; D-tartrate; L-tartrate; Thymine; Toluene; Xanthine; Xanthosine 5'-phosphate; Xanthosine; Xylotriose; D-Xylose; Xylobiose.
Boundary reactions, cytosol, leaves the system: 4-Hydroxy-benzyl alcohol; 5'-deoxyribose; Siroheme.